Cardiolipin Biosynthesis CL(a-13:0/a-17:0/a-17:0/23:0) (SMP0418734)

Organism: Mus musculus
Category: Metabolite Pathway / Metabolic

Summary:
Cardiolipin (CL) is an important component of the inner mitochondrial membrane where it constitutes about 20% of the total lipid composition. It is essential for the optimal function of numerous enzymes that are involved in mitochondrial energy metabolism (Wikipedia). Cardiolipin biosynthesis occurs mainly in the mitochondria, but there also exists an alternative synthesis route for CDP-diacylglycerol that takes place in the endoplasmic reticulum. This second route may supplement this pathway. All membrane-localized enzymes are coloured dark green in the image. First, dihydroxyacetone phosphate (or glycerone phosphate) from glycolysis is used by the cytosolic enzyme glycerol-3-phosphate dehydrogenase [NAD(+)] to synthesize sn-glycerol 3-phosphate. Second, the mitochondrial outer membrane enzyme glycerol-3-phosphate acyltransferase esterifies an acyl-group to the sn-1 position of sn-glycerol 3-phosphate to form 1-acyl-sn-glycerol 3-phosphate (lysophosphatidic acid or LPA). Third, the enzyme 1-acyl-sn-glycerol-3-phosphate acyltransferase converts LPA into phosphatidic acid (PA or 1,2-diacyl-sn-glycerol 3-phosphate) by esterifying an acyl-group to the sn-2 position of the glycerol backbone. PA is then transferred to the inner mitochondrial membrane to continue cardiolipin synthesis. Fourth, magnesium-dependent phosphatidate cytidylyltransferase catalyzes the conversion of PA into CDP-diacylglycerol. Fifth, CDP-diacylglycerol--glycerol-3-phosphate 3-phosphatidyltransferase synthesizes phosphatidylglycerophosphate (PGP). Sixth, phosphatidylglycerophosphatase and protein-tyrosine phosphatase dephosphorylates PGP to form phosphatidylglycerol (PG). Last, cardiolipin synthase catalyzes the synthesis of cardiolipin by transferring a phosphatidyl group from a second CDP-diacylglycerol to PG. It requires a divalent metal cation cofactor.

References:
PMID 3027100, PMID 3755721, PMID 3015943, PMID 1721057, PMID 16682971, PMID 16141072